Peptidoglycan biosynthesis in Streptomyces albidoflavus
Subsystem of 1886.0 (lanl/friendlyNets), a genome-scale metabolic model of Streptomyces albidoflavus. It holds 8 reactions and 9 genes.
The model file names no subsystems; reactions are grouped by the subsystem or pathway that their identifiers have in BiGG, VMH, KEGG or MetaCyc, so a group may be only a fragment of its pathway.

1. UDP-N-acetylmuramoyl-L-alanyl-D-glutamate:L-lysine gamma-ligase (ADP-forming) (rxn02009_c0), EC 6.3.2.7
   UDP-N-acetylmuramoyl-L-alanyl-D-glutamate + ATP + L-Lysine → UDP-N-acetylmuramoyl-L-alanyl-D-glutamyl-L-lysine + ADP + Phosphate + H+  (cytosol)
   Genes: QXQ24234.1

2. UDP-N-acetylmuramoyl-L-alanyl-D-glutamyl-L-lysine:alanyl-D-alanine (rxn03141_c0), EC 6.3.2.10
   UDP-N-acetylmuramoyl-L-alanyl-gamma-D-glutamyl-L-lysine + ATP + Ala-Ala → ADP + Phosphate + H+ + UDPMurAc(oyl-L-Ala-D-gamma-Glu-L-Lys-D-Ala-D-Ala)  (cytosol)
   Genes: QXQ25882.1 or QXQ28587.1 or QXQ24233.1

3. UDPMurAc(oyl-L-Ala-D-gamma-Glu-L-Lys-D-Ala-D-Ala):undecaprenyl-phosphate phospho-N-acetylmuramoyl-pentapeptide-transferase (rxn03903_c0), EC 2.7.8.13
   Undecaprenylphosphate + UDPMurAc(oyl-L-Ala-D-gamma-Glu-L-Lys-D-Ala-D-Ala) ⇌ MurAc(oyl-L-Ala-D-gamma-Glu-L-Lys-D-Ala-D-Ala)-diphospho- undecaprenol + UMP  (cytosol)
   Genes: QXQ24232.1

4. UDP-N-acetylmuramoyl-L-alanyl-gamma-D-glutamyl-meso-2,6-diaminopimeloyl-D-alanyl-D-alanine:undecaprenyl-phosphate phospho-N-acetylmuramoyl-pentapeptide-transferase (rxn03904_c0), EC 2.7.8.13
   UDP-N-acetylmuramoyl-L-alanyl-D-glutamyl-6-carboxy-L-lysyl-D-alanyl- D-alanine + Undecaprenylphosphate ⇌ UMP + Undecaprenyl-diphospho-N-acetylmuramoyl-L-alanyl-D-glutamyl-meso-2-6-diaminopimeloyl-D-alanyl-D-alanine  (cytosol)
   Genes: QXQ24232.1

5. UDP-N-acetyl-D-glucosamine:undecaprenyl-diphospho-N-acetylmuramoyl-L-alanyl-gamma-D-glutamyl-meso-2,6-diaminopimeloyl-D-alanyl-D-alanine 4-beta-N-acetylglucosaminlytransferase (rxn03408_c0), EC 2.4.1.227
   UDP-N-acetylglucosamine + Undecaprenyl-diphospho-N-acetylmuramoyl-L-alanyl-D-glutamyl-meso-2-6-diaminopimeloyl-D-alanyl-D-alanine ⇌ UDP + Undecaprenyl-diphospho-N-acetylmuramoyl--N-acetylglucosamine-L-ala-D-glu-meso-2-6-diaminopimeloyl-D-ala-D-ala  (cytosol)
   Genes: QXQ24229.1

6. UDP-N-acetyl-D-glucosamine:N-acetyl-alpha-D-muramyl(oyl-L-Ala-gamma-D-Glu-L-Lys-D-Ala-D-Ala)-diphosphoundecaprenol 4-beta-N-acetylglucosaminlytransferase (rxn03933_c0), EC 2.4.1.227
   UDP-N-acetylglucosamine + MurAc(oyl-L-Ala-D-gamma-Glu-L-Lys-D-Ala-D-Ala)-diphospho- undecaprenol ⇌ UDP + Undecaprenyl-diphospho-N-acetylmuramoyl-(N-acetylglucosamine)-L-alanyl-gamma-D-glutamyl-L-lysyl-D-alanyl-D-alanine  (cytosol)
   Genes: QXQ24229.1

7. Undecaprenyl-diphospho-N-acetylmuramoyl-(N-acetylglucosamine)-L-alanyl-gamma-D-glutamyl-L-lysyl-D-alanyl-D-alanine:ammonia ligase (ADP-forming) (rxn03407_c0), EC 6.3.5.-
   Undecaprenyl-diphospho-N-acetylmuramoyl-(N-acetylglucosamine)-L-alanyl-gamma-D-glutamyl-L-lysyl-D-alanyl-D-alanine + ATP + NH3 → Undecaprenyl-diphospho-N-acetylmuramoyl-(N-acetylglucosamine)-L-alanyl-D-isoglutaminyl-L-lysyl-D-alanyl-D-alanine + ADP + Phosphate + H+  (cytosol)
   Genes: QXQ24381.1 or QXQ24328.1

8. Undecaprenyl-diphosphate phosphohydrolase (rxn03901_c0), EC 3.6.1.27
   H2O + Bactoprenyl diphosphate → Phosphate + 2 H+ + Undecaprenylphosphate  (cytosol)
   Genes: QXQ23577.1